Alanine, aspartate and glutamate metabolism - Listeria monocytogenes ATCC 19117 (serotype 4d)
KEGG pathway lmoa00250
Organism: Listeria monocytogenes ATCC 19117 (serotype 4d) (Prokaryotes > Bacteria > Bacilli > Listeria)
Projected from a reference pathway through KEGG orthologs, so not all of it need apply to this organism.
Class: Metabolism > Amino acid metabolism

GABA (gamma-Aminobutyrate) shunt (module M00027, partly present):
Step 1: L-Glutamate => 4-Aminobutanoate. L-Glutamate <=> 4-Aminobutanoate + CO2 (R00261, EC 4.1.1.15). Catalysed by glutamate decarboxylase: gadG (LMOATCC19117_2362), gadB (LMOATCC19117_2442).
Step 2: 4-Aminobutanoate <=> Succinate semialdehyde. Reaction R01648 or R10178. No gene is listed for this step.
Step 3: Succinate semialdehyde => Succinate. Succinate semialdehyde + NAD+ + H2O <=> Succinate + NADH + H+ (R00713, EC 1.2.1.16). Catalysed by succinate-semialdehyde dehydrogenase / glutarate-semialdehyde dehydrogenase: gabD (LMOATCC19117_0935). Alternatively: Succinate semialdehyde + NADP+ + H2O <=> Succinate + NADPH + H+ (R00714, EC 1.2.1.16, 1.2.1.79). Catalysed by succinate-semialdehyde dehydrogenase / glutarate-semialdehyde dehydrogenase: gabD.

Further reactions:
L-Glutamate <=> Ammonia + 2-Oxoglutarate. L-Glutamate + NADP+ + H2O <=> 2-Oxoglutarate + Ammonia + NADPH + H+ (R00248, EC 1.4.1.13, 1.4.1.4). Catalysed by glutamate dehydrogenase (NADP+): gdhA (LMOATCC19117_0590); glutamate synthase (NADPH) large chain: gltB (LMOATCC19117_1749); glutamate synthase (NADPH) small chain: gltD (LMOATCC19117_1748).
L-Glutamine + 2-Oxoglutarate => L-Glutamate. 2 L-Glutamate + NADP+ <=> L-Glutamine + 2-Oxoglutarate + NADPH + H+ (R00114, EC 1.4.1.13). Catalysed by glutamate synthase (NADPH) large chain: gltB; glutamate synthase (NADPH) small chain: gltD.
L-Glutamate => L-Glutamine. ATP + L-Glutamate + Ammonia <=> ADP + Orthophosphate + L-Glutamine (R00253, EC 6.3.1.2). Catalysed by glutamine synthetase: glnA (LMOATCC19117_1307).
L-Glutamine => Ammonia + L-Glutamate. L-Glutamine + H2O <=> L-Glutamate + Ammonia (R00256, EC 3.5.1.2, 6.3.5.5). Catalysed by carbamoyl-phosphate synthase large subunit: carB (LMOATCC19117_1852); carbamoyl-phosphate synthase small subunit: carA (LMOATCC19117_1853); phosphoribosylformylglycinamidine synthase subunit PurQ / glutaminase: purQ (LMOATCC19117_1785).
L-Glutamine => Carbamoyl phosphate. 2 ATP + L-Glutamine + HCO3- + H2O <=> 2 ADP + Orthophosphate + L-Glutamate + Carbamoyl phosphate (R00575, EC 6.3.5.5). Catalysed by carbamoyl-phosphate synthase large subunit: carB; carbamoyl-phosphate synthase small subunit: carA.
2-Oxoglutaramate => 2-Oxoglutarate. 2-Oxoglutaramate + H2O <=> 2-Oxoglutarate + Ammonia (R00269, EC 3.5.1.3). Catalysed by omega-amidase: LMOATCC19117_0299.
L-Glutamine => D-Glucosamine 6-phosphate. L-Glutamine + D-Fructose 6-phosphate <=> L-Glutamate + D-Glucosamine 6-phosphate (R00768, EC 2.6.1.16). Catalysed by glutamine---fructose-6-phosphate transaminase (isomerizing): glmS (LMOATCC19117_0762).
L-Glutamine => 5-Phosphoribosylamine. 5-Phosphoribosylamine + Diphosphate + L-Glutamate <=> L-Glutamine + 5-Phospho-alpha-D-ribose 1-diphosphate + H2O (R01072, EC 2.4.2.14). Catalysed by amidophosphoribosyltransferase: purF (LMOATCC19117_1783).
Pyruvate => L-Alanine. L-Alanine + NAD+ + H2O <=> Pyruvate + Ammonia + NADH + H+ (R00396, EC 1.4.1.1). Catalysed by alanine dehydrogenase: ald (LMOATCC19117_1590).
2-Oxosuccinamate => Oxaloacetate. 2-Oxosuccinamate + H2O <=> Oxaloacetate + Ammonia (R00348, EC 3.5.1.3). Catalysed by omega-amidase: LMOATCC19117_0299.
L-Aspartate <=> Oxaloacetate. L-Aspartate + 2-Oxoglutarate <=> Oxaloacetate + L-Glutamate (R00355, EC 2.6.1.1). Catalysed by aspartate aminotransferase: aspB-1 (LMOATCC19117_1915).
L-Aspartate => Oxaloacetate. L-Aspartate + H2O + Oxygen <=> Oxaloacetate + Ammonia + Hydrogen peroxide (R00357, EC 1.4.3.16). Catalysed by L-aspartate oxidase: nadB (LMOATCC19117_2035).
L-Asparagine => L-Aspartate. L-Asparagine + H2O <=> L-Aspartate + Ammonia (R00485, EC 3.5.1.1). Catalysed by L-asparaginase: ansA (LMOATCC19117_1958).
L-Aspartate <=> L-Asparagine. ATP + L-Aspartate + L-Glutamine + H2O <=> AMP + Diphosphate + L-Asparagine + L-Glutamate (R00578, EC 6.3.5.4). Catalysed by asparagine synthase (glutamine-hydrolysing): asnB (LMOATCC19117_1678).
L-Aspartate => N6-(1,2-Dicarboxyethyl)-AMP. GTP + IMP + L-Aspartate <=> GDP + Orthophosphate + N6-(1,2-Dicarboxyethyl)-AMP (R01135, EC 6.3.4.4). Catalysed by adenylosuccinate synthase: purA (LMOATCC19117_0064).
N6-(1,2-Dicarboxyethyl)-AMP => Fumarate. N6-(1,2-Dicarboxyethyl)-AMP <=> Fumarate + AMP (R01083, EC 4.3.2.2). Catalysed by adenylosuccinate lyase: purB (LMOATCC19117_1788).
L-Aspartate => N-Carbamoyl-L-aspartate. Carbamoyl phosphate + L-Aspartate <=> Orthophosphate + N-Carbamoyl-L-aspartate (R01397, EC 2.1.3.2). Catalysed by aspartate carbamoyltransferase catalytic subunit: pyrB (LMOATCC19117_1855).
L-Aspartate => N-(L-Arginino)succinate. ATP + L-Citrulline + L-Aspartate <=> AMP + Diphosphate + N-(L-Arginino)succinate (R01954, EC 6.3.4.5). Catalysed by argininosuccinate synthase: argG (LMOATCC19117_2111).
N-(L-Arginino)succinate => Fumarate. N-(L-Arginino)succinate <=> Fumarate + L-Arginine (R01086, EC 4.3.2.1). Catalysed by argininosuccinate lyase: argH (LMOATCC19117_2112).

Compounds on the reference map, across all species:
Ammonia; Pyruvate; L-Glutamate; 2-Oxoglutarate; Oxaloacetate; L-Alanine; Succinate; L-Aspartate; L-Glutamine; Fumarate; L-Asparagine; Citrate; Carbamoyl phosphate; Succinate semialdehyde; 4-Aminobutanoate; D-Glucosamine 6-phosphate; D-Aspartate; N-Carbamoyl-L-aspartate; 2-Oxoglutaramate; N-Acetyl-L-aspartate; 2-Oxosuccinamate; 5-Phosphoribosylamine; N-(L-Arginino)succinate; N6-(1,2-Dicarboxyethyl)-AMP; (S)-1-Pyrroline-5-carboxylate; N-Acetylaspartylglutamate; beta-Citryl-L-glutamate; N-Acetylaspartylglutamylglutamate

Related pathways:
Glycolysis / Gluconeogenesis; Citrate cycle (TCA cycle); Arginine biosynthesis; Purine metabolism; Pyrimidine metabolism; Glycine, serine and threonine metabolism; Monobactam biosynthesis; Lysine biosynthesis; Arginine and proline metabolism; Histidine metabolism; beta-Alanine metabolism; Cyanoamino acid metabolism; D-Amino acid metabolism; Glutathione metabolism; Amino sugar and nucleotide sugar metabolism; Pyruvate metabolism; Glyoxylate and dicarboxylate metabolism; Butanoate metabolism; C5-Branched dibasic acid metabolism; Nicotinate and nicotinamide metabolism; Pantothenate and CoA biosynthesis; Porphyrin metabolism; Nitrogen metabolism
